Pathway: Nicotinate and nicotinamide metabolism - Methylomonas sp. UP202
KEGG pathway meup00760
Organism: Methylomonas sp. UP202 (Prokaryotes > Bacteria > other Gammaproteobacteria > Methylomonas)
Projected from a reference pathway through KEGG orthologs, so not all of it need apply to this organism.
Only part of this genome's gene assignments is listed here.
Class: Metabolism > Metabolism of cofactors and vitamins

NAD biosynthesis, aspartate => quinolinate => NAD (module M00115, complete in this genome)
1) L-Aspartate => Iminoaspartate. L-Aspartate + Oxygen <=> Iminoaspartate + Hydrogen peroxide (R00481, EC 1.4.3.16). Catalysed by L-aspartate oxidase: nadB (QC632_09350).
2) Iminoaspartate => Quinolinate. Quinolinate + 2 H2O + Orthophosphate <=> Iminoaspartate + Glycerone phosphate (R04292, EC 2.5.1.72). Catalysed by quinolinate synthase: nadA (QC632_17890).
3) Quinolinate => Nicotinate D-ribonucleotide. Nicotinate D-ribonucleotide + Diphosphate + CO2 <=> Quinolinate + 5-Phospho-alpha-D-ribose 1-diphosphate (R03348, EC 2.4.2.19). Catalysed by nicotinate-nucleotide pyrophosphorylase (carboxylating): nadC (QC632_23615).
4) Nicotinate D-ribonucleotide <=> Deamino-NAD+. ATP + Nicotinate D-ribonucleotide <=> Diphosphate + Deamino-NAD+ (R03005, EC 2.7.7.18). Catalysed by nicotinate-nucleotide adenylyltransferase: nadD (QC632_05425).
5) Deamino-NAD+ => NAD+. ATP + Deamino-NAD+ + L-Glutamine + H2O <=> AMP + Diphosphate + NAD+ + L-Glutamate (R00257, EC 6.3.5.1). Catalysed by NAD+ synthase (glutamine-hydrolysing): QC632_02880.

Further reactions
Nicotinate D-ribonucleotide => Nicotinate D-ribonucleoside. Nicotinate D-ribonucleotide + H2O <=> Nicotinate D-ribonucleoside + Orthophosphate (R03346, EC 3.1.3.5). Catalysed by 5'-nucleotidase: QC632_00840, QC632_19355; 5'/3'-nucleotidase: surE (QC632_03750).
Deamino-NAD+ => Nicotinate D-ribonucleotide. Deamino-NAD+ + H2O <=> AMP + Nicotinate D-ribonucleotide (R03004, EC 3.6.1.9). Catalysed by nucleoside triphosphate diphosphatase: mazG (QC632_03140).
NAD+ => Nicotinamide D-ribonucleotide. NAD+ + H2O <=> AMP + Nicotinamide D-ribonucleotide (R00103, EC 3.6.1.9). Catalysed by nucleoside triphosphate diphosphatase: mazG.
Nicotinamide D-ribonucleotide <=> NAD+. ATP + Nicotinamide D-ribonucleotide <=> Diphosphate + NAD+ (R00137, EC 2.7.7.18). Catalysed by nicotinate-nucleotide adenylyltransferase: nadD.
NAD+ => NADP+. ATP + NAD+ <=> ADP + NADP+ (R00104, EC 2.7.1.23). Catalysed by NAD+ kinase: QC632_04850.
NAD+ <=> NADP+. NADPH + NAD+ + H+ <=> NADP+ + NADH + H+ (R13176, EC 7.1.1.1). Catalysed by proton-translocating NAD(P)+ transhydrogenase subunit alpha: QC632_06725; proton-translocating NAD(P)+ transhydrogenase subunit beta: pntB (QC632_06730).
Nicotinamide D-ribonucleotide => Nicotinate D-ribonucleotide. Nicotinamide D-ribonucleotide + H2O <=> Nicotinate D-ribonucleotide + Ammonia (R02322, EC 3.5.1.42). Catalysed by nicotinamide-nucleotide amidase: QC632_05935.
Nicotinamide D-ribonucleotide => Nicotinamide-beta-riboside. Nicotinamide D-ribonucleotide + H2O <=> Nicotinamide-beta-riboside + Orthophosphate (R02323, EC 3.1.3.5). Catalysed by 5'-nucleotidase: QC632_00840, QC632_19355; 5'/3'-nucleotidase: surE.

Modules complete in this genome
NAD biosynthesis, aspartate => quinolinate => NAD (M00115)
